One subsystem of Bacillus_amyloliquefaciens_strain_ONU_553_SEED_model (emmamglass/reconstructor), a genome-scale metabolic model of Bacillus amyloliquefaciens: 17 reactions and 28 genes.
The model file names no subsystems; reactions are grouped by the subsystem or pathway that their identifiers have in BiGG, VMH, KEGG or MetaCyc, so a group may be only a fragment of its pathway.

reaction | equation | compartment | EC | gene rule | PMID
N-Acetyl-L-aspartate amidohydrolase | H2O + N-Acetyl-L-aspartate <-> Acetate + L-Aspartate | cytosol_0 | 3.5.1.15 | fig|1390.556.peg.2994 | -
L-Aspartic acid:oxygen oxidoreductase (deaminating) | H2O + O2 + L-Aspartate -> NH3 + H2O2 + Oxaloacetate | cytosol_0 | 1.4.3.16, 1.4.3.2 | fig|1390.556.peg.2607 | -
L-Aspartate:2-oxoglutarate aminotransferase | 2-Oxoglutarate + L-Aspartate <-> L-Glutamate + Oxaloacetate | cytosol_0 | 2.6.1.1 | fig|1390.556.peg.2141 or fig|1390.556.peg.541 or fig|1390.556.peg.331 or fig|1390.556.peg.1003 or fig|1390.556.peg.335 or fig|1390.556.peg.1132 or fig|1390.556.peg.3920 or fig|1390.556.peg.547 | -
S 1 pyrroline 5 carboxylate NAD plus oxidoreductase | 2 H2O + NAD + 1-Pyrroline-5-carboxylate <-> NADH + L-Glutamate + H+ | cytosol_0 | 1.5.1.12 | fig|1390.556.peg.304 or fig|1390.556.peg.3637 | -
L-Glutamate:NAD+ oxidoreductase (deaminating) | H2O + NAD + L-Glutamate <-> NADH + NH3 + 2-Oxoglutarate + H+ | cytosol_0 | 1.4.1.2, 1.4.1.3, 1.4.1.4 | fig|1390.556.peg.2202 or fig|1390.556.peg.3639 | -
4-Aminobutanoate:2-oxoglutarate aminotransferase | 2-Oxoglutarate + GABA <-> L-Glutamate + 4-Oxobutanoate | cytosol_0 | 2.6.1.19 | fig|1390.556.peg.379 | -
L-Glutamate:ammonia ligase (ADP-forming) | ATP + NH3 + L-Glutamate -> ADP + Phosphate + L-Glutamine + H+ | cytosol_0 | 6.3.1.2 | fig|1390.556.peg.1821 | -
L-Glutamine amidohydrolase | H2O + L-Glutamine -> NH3 + L-Glutamate | cytosol_0 | 3.5.1.2, 3.5.1.38, 6.3.5.4 | fig|1390.556.peg.1546 or fig|1390.556.peg.232 | -
L glutamate 1 carboxy lyase 4 aminobutanoate forming | L-Glutamate + H+ -> CO2 + GABA | cytosol_0 | 4.1.1.15 | fig|1390.556.peg.1530 | -
L-Glutamate:NADP+ oxidoreductase (transaminating) | NADP + 2 L-Glutamate <-> NADPH + 2-Oxoglutarate + L-Glutamine + H+ | cytosol_0 | 1.4.1.13 | fig|1390.556.peg.1957 and fig|1390.556.peg.1958 | -
L-Citrulline:L-aspartate ligase (AMP-forming) | ATP + L-Aspartate + Citrulline <-> PPi + AMP + 2 H+ + L-Argininosuccinate | cytosol_0 | 6.3.4.5 | fig|1390.556.peg.2763 | -
2 Nomega L argininosuccinate arginine lyase fumarate forming | L-Argininosuccinate <-> L-Arginine + Fumarate | cytosol_0 | 4.3.2.1 | fig|1390.556.peg.2762 | -
L-Aspartate ammonia-lyase | L-Aspartate <-> NH3 + Fumarate | cytosol_0 | 3.5.1.38, 4.3.1.1 | fig|1390.556.peg.2262 | -
L-Asparagine amidohydrolase | H2O + L-Asparagine <-> NH3 + L-Aspartate | cytosol_0 | 3.5.1.1, 3.5.1.38 | fig|1390.556.peg.254 | -
L-Alanine:glyoxylate aminotransferase | L-Alanine + Glyoxalate <-> Pyruvate + Glycine | cytosol_0 | 2.6.1.44 | fig|1390.556.peg.3070 and fig|1390.556.peg.3070 | -
L-Alanine:NAD+ oxidoreductase (deaminating) | H2O + NAD + L-Alanine <-> NADH + NH3 + Pyruvate + H+ | cytosol_0 | 1.4.1.1 | fig|1390.556.peg.3009 | -
Carbon dioxide ammonia ligase ADP forming carbamate phosphorylating | H2O + 2 ATP + CO2 + NH3 <-> 2 ADP + Phosphate + 3 H+ + Carbamoylphosphate | cytosol_0 | 6.3.4.16, 6.3.4.16- | fig|1390.556.peg.3567 | -

Genes: fig|1390.556.peg.2607, fig|1390.556.peg.2762, fig|1390.556.peg.2994, fig|1390.556.peg.3070, fig|1390.556.peg.304, fig|1390.556.peg.3637, fig|1390.556.peg.2202, fig|1390.556.peg.3639, fig|1390.556.peg.379, fig|1390.556.peg.1821, fig|1390.556.peg.3567, fig|1390.556.peg.1546, fig|1390.556.peg.232, fig|1390.556.peg.3009, fig|1390.556.peg.2141, fig|1390.556.peg.541, fig|1390.556.peg.331, fig|1390.556.peg.1003, fig|1390.556.peg.335, fig|1390.556.peg.1132, fig|1390.556.peg.3920, fig|1390.556.peg.547, fig|1390.556.peg.1530, fig|1390.556.peg.2763, fig|1390.556.peg.1957, fig|1390.556.peg.1958, fig|1390.556.peg.254, fig|1390.556.peg.2262

Subsystem: Alanine, aspartate and glutamate metabolism